One subsystem of 29466.62 (emmamglass/PATHGENN), a genome-scale metabolic model of Veillonella parvula: 6 reactions and 7 genes.
The model file names no subsystems; reactions are grouped by the subsystem or pathway that their identifiers have in BiGG, VMH, KEGG or MetaCyc, so a group may be only a fragment of its pathway.
Identifiers like vpr:Vpar_1382 are KEGG genes, often of other species, which seem to stand in for this genome's matching genes.

1. D-Glyceraldehyde:Nad+ Oxidoreductase, EC 1.2.1.3
   D-Glyceraldehyde + H2O + NAD => Glycerate + NADH + 2 H+  (cytosol)
   Genes: vpr:Vpar_1382

2. Glycerol:Nad+ 2-Oxidoreductase, EC 1.1.1.6
   Glycerol + NAD <=> Glycerone + NADH + H+  (cytosol)
   Genes: cno:NT01CX_1239

3. ATP:1,2-diacylglycerol 3-phosphotransferase, EC 2.7.1.107
   1,2-Diacyl-sn-glycerol + ATP <=> 1,2-diacyl-sn-glycerol 3-phosphate + ADP + H+  (cytosol)
   Genes: vdn:NCTC11831_01838 or apr:Apre_0330

4. Diglucosyl diacylglycerol synthase, EC 2.4.1.-, 2.4.1.315
   Glcbeta1->3acyl2Gro + UDP-glucose <=> Diglucosyl-diacylglycerol + UDP  (cytosol)
   Genes: vpr:Vpar_1358

5. Phosphatidylglycerol:Membrane-Derived-Oligosaccharide-D-Glucose Glycerophosphotransferase, EC 2.7.8.20
   Phosphatidylglycerol + Diglucosyl-diacylglycerol <=> Glycerophosphoglycoglycerolipid + 1,2-Diacyl-sn-glycerol  (cytosol)
   Genes: sri:SELR_26530

6. UDPglucose:1,2-diacylglycerol 3-D-glucosyltransferase, EC 2.4.1.157, 2.4.1.336
   UDP-glucose + 1,2-Diacyl-sn-glycerol <=> Glcbeta1->3acyl2Gro + UDP  (cytosol)
   Genes: vpr:Vpar_1358 or bact:AB656_04325

Subsystem: Glycerolipid metabolism